# Cyanoamino acid metabolism - Bordetella pertussis 18323
KEGG pathway bper00460
Organism: Bordetella pertussis 18323 (Prokaryotes > Bacteria > Betaproteobacteria > Bordetella)
Derived from the reference map by orthology, which does not show that the pathway is active here.
Class: Metabolism > Metabolism of other amino acids

## Reactions
* Formamide => Ammonia. Formamide + H2O <=> Formate + Ammonia (R00524, EC 3.5.1.49). Catalysed by formamidase: fmdA (BN118_1932).
* L-Asparagine => L-Aspartate. L-Asparagine + H2O <=> L-Aspartate + Ammonia (R00485, EC 3.5.1.1). Catalysed by L-asparaginase / beta-aspartyl-peptidase: BN118_2603.
* 3-Cyano-L-alanine => gamma-Glutamyl-beta-cyanoalanine. 3-Cyano-L-alanine + L-Glutamate <=> gamma-Glutamyl-beta-cyanoalanine + H2O (R03970, EC 2.3.2.2). Catalysed by gamma-glutamyltranspeptidase / glutathione hydrolase: ggt (BN118_0586), BN118_2342, BN118_3172.
* 3-Aminopropiononitrile => gamma-Glutamyl-beta-aminopropiononitrile. 3-Aminopropiononitrile + L-Glutamate <=> gamma-Glutamyl-beta-aminopropiononitrile + H2O (R03971, EC 2.3.2.2). Catalysed by gamma-glutamyltranspeptidase / glutathione hydrolase: ggt, BN118_2342, BN118_3172.
* Glycine <=> L-Serine. 5,10-Methylenetetrahydrofolate + Glycine + H2O <=> Tetrahydrofolate + L-Serine (R00945, EC 2.1.2.1). Catalysed by glycine hydroxymethyltransferase: glyA (BN118_2863).
